212042.8 (emmamglass/PATHGENN): Glycolysis / Gluconeogenesis
Organism: Anaplasma phagocytophilum str. HZ
14 reactions and 14 genes.
The model file names no subsystems; reactions are grouped by the subsystem or pathway that their identifiers have in BiGG, VMH, KEGG or MetaCyc, so a group may be only a fragment of its pathway.
The model names genes by KEGG entries, such as aph:APH_0065. These are probably homologs, not this organism's own genes.

reaction | equation | compartment | EC | gene rule | PMID
Enzyme N6-(Dihydrolipoyl)Lysine:Nad+ Oxidoreductase; Dihydrolipoyl Dehydrogenase | Dihydrolipoamide-E + NAD <=> Enzyme N6-(lipoyl)lysine + NADH + H+ | cytosol | 1.8.1.4 | aph:APH_0065 or aph:APH_0393 | -
DIHYDLIPACETRANS-RXN | Acetyl-CoA + Dihydrolipoamide <=> S-Acetyldihydrolipoamide + CoA | cytosol | 2.3.1.12 | aph:APH_1257 | -
2-(alpha-Hydroxyethyl)thiamine diphosphate:lipoamide | Lipoamide + 2-Hydroxyethyl-ThPP <=> TPP + S-Acetyldihydrolipoamide | cytosol | 1.2.4.1 | aph:APH_1308 or aph:APH_0082 | -
pyruvate dehydrogenase E1 component alpha subunit | Pyruvate + TPP + H+ => 2-Hydroxyethyl-ThPP + CO2 | cytosol | 1.2.4.1, 2.2.1.6, 4.1.1.1 | aph:APH_1308 or aph:APH_0082 | -
3-PGK | 3-Phosphoglycerate + ATP <=> ADP + 1,3-Bisphospho-D-glycerate | cytosol | 2.7.2.3 | aph:APH_1321 | -
3-phosphoglyceraldehyde dehydrogenase | NAD + Glyceraldehyde3-phosphate + Phosphate <=> NADH + 1,3-Bisphospho-D-glycerate + H+ | cytosol | 1.2.1.12, 1.2.1.59 | aph:APH_1349 | -
1,6-Diphosphofructose aldolase | 1,6-di-O-phosphonato-beta-D-fructofuranose <=> Glycerone-phosphate + Glyceraldehyde3-phosphate | cytosol | 4.1.2.13 | aph:APH_1258 | -
Triosephosphate Isomerase | Glyceraldehyde3-phosphate <=> Glycerone-phosphate | cytosol | 5.3.1.1 | apy:YYU_02965 | -
ALCOHOL-DEHYDROG-RXN | Ethanol + NAD <=> NADH + H+ + Acetaldehyde | cytosol | 1.1.1.1, 1.1.1.71 | sto:STK_00530 | -
D-fructose 1,6-diphosphatase | H2O + 1,6-di-O-phosphonato-beta-D-fructofuranose <=> Phosphate + 6-O-phosphonato-beta-D-fructofuranose | cytosol | 3.1.3.11 | aph:APH_0222 | -
Phosphoglucomutase | Glucose-1-phosphate <=> D-glucose-6-phosphate | cytosol | 5.4.2.2, 5.4.2.5 | salx:SALLE_v1c03860 | -
2-Phospho-D-glycerate 2,3-phosphomutase | 3-Phosphoglycerate <=> 2-Phospho-D-glycerate | cytosol | 5.4.2.1, 5.4.2.11, 5.4.2.12 | aph:APH_0389 | -
14-3-2-protein | 2-Phospho-D-glycerate <=> H2O + Phosphoenolpyruvate | cytosol | 4.2.1.11 | apd:YYY_03285 | -
Phosphoenol Transphosphorylase | ATP + Pyruvate <=> ADP + Phosphoenolpyruvate + H+ | cytosol | 2.7.1.40 | - | -